Organism: Bos taurus
Category: Metabolite Pathway / Metabolic
Propagated by homology from SMP0020800

## Description
A triglyceride (TG, triacylglycerol, TAG, or triacylglyceride) is an ester derived from glycerol and three fatty acids. Triglycerides are the main constituents of body fat in humans and other animals, as well as vegetable fat. They are also present in the blood to enable the bidirectional transference of adipose fat and blood glucose from the liver, and are a major component of human skin oils (Wikipedia). De novo biosynthesis of triglycerides is also known as the phosphatidic acid pathway, and it is mainly associated with the liver and adipose tissue. All membrane-localized enzymes are coloured dark green in the image. First, dihydroxyacetone phosphate (or glycerone phosphate) from glycolysis is used by the cytosolic enzyme glycerol-3-phosphate dehydrogenase [NAD(+)] to synthesize sn-glycerol 3-phosphate. Second, the mitochondrial outer membrane enzyme glycerol-3-phosphate acyltransferase esterifies an acyl-group to the sn-1 position of sn-glycerol 3-phosphate to form 1-acyl-sn-glycerol 3-phosphate (lysophosphatidic acid or LPA). The next three steps are localized to the endoplasmic reticulum membrane. The enzyme 1-acyl-sn-glycerol-3-phosphate acyltransferase converts LPA into phosphatidic acid (1,2-diacyl-sn-glycerol 3-phosphate) by esterifying an acyl-group to the sn-2 position of the glycerol backbone. Next, magnesium-dependent phosphatidate phosphatase catalyzes the conversion of phosphatidic acid into diacylglycerol. Last, the enzyme diacylglycerol O-acyltransferase synthesizes triacylglycerol from diacylglycerol and a fatty acyl-CoA.

## Proteins
Glycerol-3-phosphate dehydrogenase [NAD(+)], cytoplasmic (GPD1, Q5EA88); Dihydroxyacetone phosphate acyltransferase (GNPAT, A4IF87); Lipin 1 (LPIN1, E1BPE8); Diacylglycerol O-acyltransferase 1 (DGAT1, Q8MK44); 1-acyl-sn-glycerol-3-phosphate acyltransferase alpha (AGPAT1, Q95JH2)

## Metabolites
Coenzyme A; DG(14:1(9Z)/16:1(9Z)/0:0); Dihydroxyacetone phosphate; Glycerol 3-phosphate; Hydrogen Ion; LPA(14:1(9Z)/0:0); Myristoleoyl-CoA; NAD; NADH; PA(14:1(9Z)/16:1(9Z)); Palmitoleyl-CoA; Phosphate; TG(14:1(9Z)/16:1(9Z)/16:1(9Z)); Water

## Reactions
1. NADH + Dihydroxyacetone phosphate + Hydrogen Ion => NAD + Glycerol 3-phosphate; catalysed by Glycerol-3-phosphate dehydrogenase [NAD(+)], cytoplasmic (GPD1)
2. Myristoleoyl-CoA + Glycerol 3-phosphate => Coenzyme A + LPA(14:1(9Z)/0:0); catalysed by Dihydroxyacetone phosphate acyltransferase (GNPAT)
3. Transport: LPA(14:1(9Z)/0:0) [Mitochondrial Outer Membrane] => LPA(14:1(9Z)/0:0) [Endoplasmic Reticulum Membrane]
4. LPA(14:1(9Z)/0:0) + Palmitoleyl-CoA => Coenzyme A + PA(14:1(9Z)/16:1(9Z)); catalysed by 1-acyl-sn-glycerol-3-phosphate acyltransferase alpha (AGPAT1)
5. PA(14:1(9Z)/16:1(9Z)) + Water => Phosphate + DG(14:1(9Z)/16:1(9Z)/0:0); catalysed by Lipin 1 (LPIN1)
6. Palmitoleyl-CoA + DG(14:1(9Z)/16:1(9Z)/0:0) => Coenzyme A + TG(14:1(9Z)/16:1(9Z)/16:1(9Z)); catalysed by Diacylglycerol O-acyltransferase 1 (DGAT1)

## Linked pathways
Glycolysis via Dihydroxyacetone phosphate

## References
PMID 8944226, PMID 16305752, PMID 11860120, PMID 19393038, PMID 11827942, PMID 12077321

Pathway: De Novo Triacylglycerol Biosynthesis TG(14:1(9Z)/16:1(9Z)/16:1(9Z)) (SMP0073168, PW074184)